One subsystem of SF_295_Zielinski_2017_core (PhysiCelldFBA/dfba_sbml_models), a genome-scale metabolic model of Homo sapiens: 10 reactions and 18 genes.
The model file names no subsystems; reactions are grouped by the subsystem or pathway that their identifiers have in BiGG, VMH, KEGG or MetaCyc, so a group may be only a fragment of its pathway.

1. ATP-Citrate lyase, EC 2.3.3.8, 4.1.3.6
   ATP + Citrate + Coenzyme A => Acetyl-CoA + ADP + Oxaloacetate + Phosphate  (cytosol)
   Genes: ACLY or ACLY

2. malate dehydrogenase, EC 1.1.1.299, 1.1.1.37
   H+ + Nicotinamide adenine dinucleotide - reduced + Oxaloacetate => L-Malate + Nicotinamide adenine dinucleotide  (cytosol)
   Genes: MDH1B or MDH1

3. Succinate--CoA ligase (GDP-forming), EC 6.2.1.4
   Coenzyme A + GTP + Succinate <=> GDP + Phosphate + Succinyl-CoA  (mitochondrion)
   Genes: SUCLG2 and SUCLG1

4. Succinate dehydrogenase, EC 1.3.5.1
   Ubiquinone-10 + Succinate => Fumarate + Ubiquinol-10  (mitochondrion)
   Genes: SI or MGAM

5. fumarase, mitochondrial, EC 4.2.1.2
   Fumarate + H2O <=> L-Malate  (mitochondrion)
   Genes: FH

6. malate dehydrogenase, mitochondrial, EC 1.1.1.299, 1.1.1.37
   L-Malate + Nicotinamide adenine dinucleotide <=> H+ + Nicotinamide adenine dinucleotide - reduced + Oxaloacetate  (mitochondrion)
   Genes: MDH2

7. citrate synthase, EC 2.3.3.1, 2.3.3.16, 2.3.3.3
   Acetyl-CoA + H2O + Oxaloacetate => Citrate + Coenzyme A + H+  (mitochondrion)
   Genes: CS or CS

8. Aconitate hydratase, EC 4.2.1.3
   Citrate <=> Isocitrate  (mitochondrion)
   Genes: ACO2

9. Isocitrate dehydrogenase (NAD+), EC 1.1.1.286, 1.1.1.41
   Isocitrate + Nicotinamide adenine dinucleotide => 2-Oxoglutarate + CO2 + Nicotinamide adenine dinucleotide - reduced  (mitochondrion)
   Genes: (IDH3A and IDH3B and IDH3G) or (IDH3A and IDH3B and IDH3G) or (IDH3A and IDH3B and IDH3G) or (IDH3A and IDH3B and IDH3G) or (IDH3A and IDH3B and IDH3G) or (IDH3A and IDH3B and IDH3G)

10. 2-oxoglutarate dehydrogenase, EC 1.2.1.52, 1.2.4.2, 1.8.1.4
   2-Oxoglutarate + Coenzyme A + Nicotinamide adenine dinucleotide => CO2 + Nicotinamide adenine dinucleotide - reduced + Succinyl-CoA  (mitochondrion)
   Genes: (DLD and PDHX and DLST and OGDH) or (DLD and PDHX and DLST and OGDH)

Genes: ACLY, ACO2, DLD, PDHX, DLST, OGDH, CS, FH, IDH3A, IDH3B, IDH3G, MDH1B, MDH1, MDH2, SUCLG2, SUCLG1, SI, MGAM

Subsystem: Citric Acid Cycle